Biosynthesis of secondary metabolites - Francisella orientalis LADL 07-285A (part 2 of 2)
KEGG pathway fnl01110
Organism: Francisella orientalis LADL 07-285A (Prokaryotes > Bacteria > other Gammaproteobacteria > Francisella)
Projected from a reference pathway through KEGG orthologs, so not all of it need apply to this organism.

[Further reactions]
- Acetyl-CoA <=> Malonyl-CoA. ATP + Acetyl-CoA + HCO3- <=> ADP + Orthophosphate + Malonyl-CoA (R00742, EC 6.4.1.2). Catalysed by acetyl-CoA carboxylase, biotin carboxylase subunit: M973_03345; acetyl-CoA carboxylase carboxyl transferase subunit alpha: M973_08770; acetyl-CoA carboxylase carboxyl transferase subunit beta: M973_01740; acetyl-CoA carboxylase biotin carboxyl carrier protein: M973_03340.
- Acetate <=> Acetyl-CoA. ATP + Acetate + CoA <=> AMP + Diphosphate + Acetyl-CoA (R00235, EC 6.2.1.1). Catalysed by acetyl-CoA synthetase: M973_04750.
- Propanoyl-CoA + Acetyl-CoA <=> 2-Methylacetoacetyl-CoA. Propanoyl-CoA + Acetyl-CoA <=> CoA + 2-Methylacetoacetyl-CoA (R00927, EC 2.3.1.16). Catalysed by acetyl-CoA acyltransferase: M973_08385.
- Malonyl-CoA <=> Dodecanoyl-[acyl-carrier protein]. Malonyl-CoA + Acetyl-CoA <=> Dodecanoyl-[acyl-carrier protein] (R11671). Catalysed by 3-oxoacyl-[acyl-carrier protein] reductase: fabG (M973_07690), fabG (M973_08220), fabG (M973_08975); enoyl-[acyl-carrier protein] reductase I: M973_07070; [acyl-carrier-protein] S-malonyltransferase: M973_07685.
- L-Aspartate <=> Oxaloacetate. L-Aspartate + 2-Oxoglutarate <=> Oxaloacetate + L-Glutamate (R00355, EC 2.6.1.1). Catalysed by aspartate aminotransferase: M973_02495, M973_06385.
- Oxaloacetate <=> Phosphoenolpyruvate. ATP + Oxaloacetate <=> ADP + Phosphoenolpyruvate + CO2 (R00341, EC 4.1.1.49). Catalysed by phosphoenolpyruvate carboxykinase (ATP): M973_03210.
- Pyruvate <=> Phosphoenolpyruvate. ATP + Pyruvate <=> ADP + Phosphoenolpyruvate (R00200, EC 2.7.1.40). Catalysed by pyruvate kinase: M973_07645.
- Pyruvate <=> Acetyl-CoA. Pyruvate + CoA + NAD+ <=> Acetyl-CoA + CO2 + NADH + H+ (R00209, EC 1.2.1.104). Catalysed by pyruvate dehydrogenase E1 component: aceE (M973_08695); dihydrolipoyl dehydrogenase: M973_08685; pyruvate dehydrogenase E2 component (dihydrolipoyllysine-residue acetyltransferase): M973_08690.
- Sinapyl alcohol <=> Syringyl lignin (R03919, EC 1.11.1.21). Catalysed by catalase-peroxidase: M973_03700.
- L-Tyrosine <=> 3-(4-Hydroxyphenyl)pyruvate. L-Tyrosine + 2-Oxoglutarate <=> 3-(4-Hydroxyphenyl)pyruvate + L-Glutamate (R00734, EC 2.6.1.1). Catalysed by aspartate aminotransferase: M973_02495, M973_06385.
- Coniferyl alcohol <=> Guaiacyl lignin (R02596, EC 1.11.1.21). Catalysed by catalase-peroxidase: M973_03700.
- 4-Coumaryl alcohol <=> p-Hydroxyphenyl lignin (R04007, EC 1.11.1.21). Catalysed by catalase-peroxidase: M973_03700.
- Dimethylallyl diphosphate <=> tRNA containing 6-isopentenyladenosine. Dimethylallyl diphosphate + tRNA adenine <=> Diphosphate + tRNA containing 6-isopentenyladenosine (R01122, EC 2.5.1.75). Catalysed by tRNA dimethylallyltransferase: M973_04305.
- Dimethylallyl diphosphate <=> 1-Hydroxy-2-methyl-2-butenyl 4-diphosphate. Dimethylallyl diphosphate + 2 Oxidized ferredoxin + H2O <=> 1-Hydroxy-2-methyl-2-butenyl 4-diphosphate + 2 Reduced ferredoxin + 2 H+ (R08210, EC 1.17.7.4). Catalysed by 4-hydroxy-3-methylbut-2-en-1-yl diphosphate reductase: ispH.
- 6-Amino-6-deoxyfutalosine <=> Dehypoxanthine futalosine. 6-Amino-6-deoxyfutalosine + H2O <=> Dehypoxanthine futalosine + Adenine (R10668, EC 3.2.2.30). Catalysed by adenosylhomocysteine/aminodeoxyfutalosine nucleosidase: M973_02870.
- Menaquinone <=> Menaquinol. Menaquinone + H+ + NADH <=> Menaquinol + NAD+ (R02964, EC 1.6.5.2). Catalysed by NAD(P)H dehydrogenase (quinone): M973_01240.
- Phylloquinol <=> Phylloquinone. Phylloquinone + NADH + H+ <=> Phylloquinol + NAD+ (R03816, EC 1.6.5.2). Catalysed by NAD(P)H dehydrogenase (quinone): M973_01240.
- L-Histidine <=> Histamine. L-Histidine <=> Histamine + CO2 (R01167, EC 4.1.1.22). Catalysed by histidine decarboxylase: M973_06615.
- 2-Oxoglutarate <=> Succinyl-CoA. 2-Oxoglutarate + CoA + NAD+ <=> Succinyl-CoA + CO2 + NADH + H+ (R08549, EC 1.2.1.105). Catalysed by 2-oxoglutarate dehydrogenase E1 component: M973_09565; dihydrolipoyl dehydrogenase: M973_08685; 2-oxoglutarate dehydrogenase E2 component (dihydrolipoamide succinyltransferase): M973_09560.
- L-Glutamate <=> N-Acetyl-L-glutamate. Acetyl-CoA + L-Glutamate <=> CoA + N-Acetyl-L-glutamate (R00259, EC 2.3.1.1). Catalysed by glutamate N-acetyltransferase / amino-acid N-acetyltransferase: M973_01695.
- N-Acetyl-L-glutamate <=> N-Acetyl-L-glutamate 5-phosphate. ATP + N-Acetyl-L-glutamate <=> ADP + N-Acetyl-L-glutamate 5-phosphate (R02649, EC 2.7.2.8). Catalysed by acetylglutamate kinase: M973_01690.
- Uroporphyrinogen I <=> Coproporphyrinogen I. Uroporphyrinogen I <=> Coproporphyrinogen I + 4 CO2 (R04972, EC 4.1.1.37). Catalysed by uroporphyrinogen decarboxylase: hemE.
- 3-Phospho-D-glycerate <=> 3-Phospho-D-glyceroyl phosphate. ATP + 3-Phospho-D-glycerate <=> ADP + 3-Phospho-D-glyceroyl phosphate (R01512, EC 2.7.2.3). Catalysed by phosphoglycerate kinase: M973_07650.
- 3-Phospho-D-glycerate <=> 3-Phosphonooxypyruvate. 3-Phospho-D-glycerate + NAD+ <=> 3-Phosphonooxypyruvate + NADH + H+ (R01513, EC 1.1.1.95). Catalysed by D-3-phosphoglycerate dehydrogenase / 2-oxoglutarate reductase: M973_07215.
- L-Serine <=> Pyruvate. L-Serine <=> Pyruvate + Ammonia (R00220, EC 4.3.1.17). Catalysed by L-serine dehydratase: M973_04075.
- L-Serine <=> O-Phospho-L-serine. O-Phospho-L-serine + H2O <=> L-Serine + Orthophosphate (R00582, EC 3.1.3.3). Catalysed by phosphoserine phosphatase: M973_04025.
- O-Phospho-L-serine <=> 3-Phosphonooxypyruvate. O-Phospho-L-serine + 2-Oxoglutarate <=> 3-Phosphonooxypyruvate + L-Glutamate (R04173, EC 2.6.1.52). Catalysed by phosphoserine aminotransferase: M973_04935.
- 2-Oxo-5-methylthiopentanoic acid <=> Homomethionine. 2-Oxo-5-methylthiopentanoic acid + L-Amino acid <=> Homomethionine + 2-Oxo acid (R08622, EC 2.6.1.-). Catalysed by branched-chain amino acid aminotransferase: M973_00605.
- 2-Phospho-D-glycerate <=> Phosphoenolpyruvate. 2-Phospho-D-glycerate <=> Phosphoenolpyruvate + H2O (R00658, EC 4.2.1.11). Catalysed by enolase 1/2/3: eno (M973_03650), eno (M973_06290).
- 2-Phospho-D-glycerate <=> 3-Phospho-D-glycerate (R01518, EC 5.4.2.12). Catalysed by 2,3-bisphosphoglycerate-independent phosphoglycerate mutase: M973_03850.
- Ammonia <=> L-Glutamine. L-Glutamine + H2O <=> L-Glutamate + Ammonia (R00256, EC 3.5.1.2, 6.3.5.5). Catalysed by glutaminase: M973_01170; carbamoyl-phosphate synthase large subunit: M973_00440; carbamoyl-phosphate synthase small subunit: M973_00445.
- L-Proline <=> (S)-1-Pyrroline-5-carboxylate. L-Proline + NAD+ <=> (S)-1-Pyrroline-5-carboxylate + NADH + H+ (R01248, EC 1.5.1.2). Catalysed by pyrroline-5-carboxylate reductase: M973_08540.
- L-Proline <=> (S)-1-Pyrroline-5-carboxylate. L-Proline + NADP+ <=> (S)-1-Pyrroline-5-carboxylate + NADPH + H+ (R01251, EC 1.5.1.2). Catalysed by pyrroline-5-carboxylate reductase: M973_08540.
- L-Proline <=> (S)-1-Pyrroline-5-carboxylate. L-Proline + Quinone <=> (S)-1-Pyrroline-5-carboxylate + Hydroquinone (R01253, EC 1.5.5.2). Catalysed by RHH-type transcriptional regulator, proline utilization regulon repressor / proline dehydrogenase / delta 1-pyrroline-5-carboxylate dehydrogenase: M973_06315.
- ATP + Glycerol <=> ADP + sn-Glycerol 3-phosphate (R00847, EC 2.7.1.30). Catalysed by glycerol kinase: glpK (M973_09300).
- CDP-diacylglycerol <=> Phosphatidylserine. CDP-diacylglycerol + L-Serine <=> CMP + Phosphatidylserine (R01800, EC 2.7.8.8). Catalysed by CDP-diacylglycerol---serine O-phosphatidyltransferase: M973_02160.
- Phosphatidylserine <=> Phosphatidylethanolamine. Phosphatidylserine <=> Phosphatidylethanolamine + CO2 (R02055, EC 4.1.1.65). Catalysed by phosphatidylserine decarboxylase: M973_02810.
- Phosphatidate <=> CDP-diacylglycerol. CTP + Phosphatidate <=> Diphosphate + CDP-diacylglycerol (R01799, EC 2.7.7.41). Catalysed by phosphatidate cytidylyltransferase: M973_01495.
- CDP-diacylglycerol <=> Phosphatidylcholine. CDP-diacylglycerol + Choline <=> CMP + Phosphatidylcholine (R05794, EC 2.7.8.24). Catalysed by phosphatidylcholine synthase: M973_08560.
- Phosphatidate <=> 1-Acyl-sn-glycerol 3-phosphate. Phosphatidate + CoA <=> 1-Acyl-sn-glycerol 3-phosphate + Acyl-CoA (R02241, EC 2.3.1.51). Catalysed by 1-acyl-sn-glycerol-3-phosphate acyltransferase: M973_00150, M973_00155.
- ADP <=> ATP. ATP + NDP <=> ADP + Nucleoside triphosphate (R00331, EC 2.7.4.6). Catalysed by nucleoside-diphosphate kinase: M973_01735.
- N-Acetyl-L-glutamate 5-semialdehyde <=> N-Acetyl-L-glutamate 5-phosphate. N-Acetyl-L-glutamate 5-semialdehyde + Orthophosphate + NADP+ <=> N-Acetyl-L-glutamate 5-phosphate + NADPH + H+ (R03443, EC 1.2.1.38). Catalysed by N-acetyl-gamma-glutamyl-phosphate reductase: M973_01700.
- L-Ornithine <=> L-Proline. L-Ornithine <=> L-Proline + Ammonia (R00671, EC 4.3.1.12). Catalysed by ornithine cyclodeaminase: M973_08425.
- sn-Glycerol 3-phosphate <=> Glycerone phosphate. sn-Glycerol 3-phosphate + NAD+ <=> Glycerone phosphate + NADH + H+ (R00842, EC 1.1.1.94). Catalysed by glycerol-3-phosphate dehydrogenase (NAD(P)+): M973_02425.
- sn-Glycerol 3-phosphate <=> Glycerone phosphate. sn-Glycerol 3-phosphate + NADP+ <=> Glycerone phosphate + NADPH + H+ (R00844, EC 1.1.1.94). Catalysed by glycerol-3-phosphate dehydrogenase (NAD(P)+): M973_02425.
- sn-Glycerol 3-phosphate <=> Glycerone phosphate. sn-Glycerol 3-phosphate + FAD <=> Glycerone phosphate + FADH2 (R00848, EC 1.1.5.3). Catalysed by glycerol-3-phosphate dehydrogenase: M973_09295.
- sn-Glycerol 3-phosphate <=> 1-Acyl-sn-glycerol 3-phosphate. Acyl phosphate + sn-Glycerol 3-phosphate <=> 1-Acyl-sn-glycerol 3-phosphate + Orthophosphate (R12241, EC 2.3.1.275). Catalysed by acyl phosphate:glycerol-3-phosphate acyltransferase: M973_04165.
- D-Ribulose 5-phosphate <=> D-Xylulose 5-phosphate (R01529, EC 5.1.3.1). Catalysed by ribulose-phosphate 3-epimerase: M973_07035.
- 2-Polyprenyl-6-methoxyphenol <=> 2-Polyprenyl-6-methoxy-1,4-benzoquinone. 2-Polyprenyl-6-methoxyphenol + Oxygen <=> 2-Polyprenyl-6-methoxy-1,4-benzoquinone + H2O (R08773, EC 1.14.13.-). Catalysed by 2-octaprenyl-6-methoxyphenol hydroxylase: M973_07155.
- 2-Polyprenyl-6-methoxy-1,4-benzoquinone <=> 2-Polyprenyl-3-methyl-6-methoxy-1,4-benzoquinone. 2-Polyprenyl-6-methoxy-1,4-benzoquinone + S-Adenosyl-L-methionine <=> 2-Polyprenyl-3-methyl-6-methoxy-1,4-benzoquinone + S-Adenosyl-L-homocysteine (R08774). Catalysed by demethylmenaquinone methyltransferase / 2-methoxy-6-polyprenyl-1,4-benzoquinol methylase: ubiE.
- 2-Polyprenyl-3-methyl-6-methoxy-1,4-benzoquinone <=> 2-Polyprenyl-3-methyl-5-hydroxy-6-methoxy-1,4-benzoquinone. 2-Polyprenyl-3-methyl-6-methoxy-1,4-benzoquinone + Reduced acceptor + Oxygen <=> 2-Polyprenyl-3-methyl-5-hydroxy-6-methoxy-1,4-benzoquinone + Acceptor + H2O (R08775, EC 1.14.13.-). Catalysed by 3-demethoxyubiquinol 3-hydroxylase: M973_06140.
- D-Fructose 1,6-bisphosphate <=> Glycerone phosphate + D-Glyceraldehyde 3-phosphate (R01068, EC 4.1.2.13). Catalysed by fructose-bisphosphate aldolase, class II: M973_07640.
- D-Glyceraldehyde 3-phosphate <=> Glycerone phosphate (R01015, EC 5.3.1.1). Catalysed by triosephosphate isomerase (TIM): M973_09545.
- D-Glyceraldehyde 3-phosphate <=> 3-Phospho-D-glyceroyl phosphate. D-Glyceraldehyde 3-phosphate + Orthophosphate + NAD+ <=> 3-Phospho-D-glyceroyl phosphate + NADH + H+ (R01061, EC 1.2.1.12). Catalysed by glyceraldehyde 3-phosphate dehydrogenase (phosphorylating): M973_07655.
- D-Glyceraldehyde 3-phosphate + D-Fructose 6-phosphate <=> D-Erythrose 4-phosphate + D-Xylulose 5-phosphate. D-Fructose 6-phosphate + D-Glyceraldehyde 3-phosphate <=> D-Erythrose 4-phosphate + D-Xylulose 5-phosphate (R01067, EC 2.2.1.1). Catalysed by transketolase: M973_07660.
- D-Glyceraldehyde 3-phosphate + Sedoheptulose 7-phosphate <=> D-Xylulose 5-phosphate + D-Ribose 5-phosphate. Sedoheptulose 7-phosphate + D-Glyceraldehyde 3-phosphate <=> D-Ribose 5-phosphate + D-Xylulose 5-phosphate (R01641, EC 2.2.1.1). Catalysed by transketolase: M973_07660.
- D-Ribose 5-phosphate <=> 5-Phospho-alpha-D-ribose 1-diphosphate. ATP + D-Ribose 5-phosphate <=> AMP + 5-Phospho-alpha-D-ribose 1-diphosphate (R01049, EC 2.7.6.1). Catalysed by ribose-phosphate pyrophosphokinase: M973_04540.
- D-Ribose 5-phosphate <=> D-Ribulose 5-phosphate (R01056, EC 5.3.1.6). Catalysed by ribose 5-phosphate isomerase A: M973_06785.
- D-Glyceraldehyde 3-phosphate + Sedoheptulose 7-phosphate <=> D-Erythrose 4-phosphate + D-Fructose 6-phosphate. Sedoheptulose 7-phosphate + D-Glyceraldehyde 3-phosphate <=> D-Erythrose 4-phosphate + D-Fructose 6-phosphate (R08575, EC 2.2.1.2). Catalysed by transaldolase: M973_05835.
- D-Fructose 6-phosphate <=> D-Fructose 1,6-bisphosphate. D-Fructose 1,6-bisphosphate + H2O <=> D-Fructose 6-phosphate + Orthophosphate (R00762, EC 3.1.3.11). Catalysed by fructose-1,6-bisphosphatase II: glpX (M973_01860).
- 2-Oxoadipate <=> Glutaryl-CoA. 2-Oxoadipate + CoA + NAD+ <=> Glutaryl-CoA + CO2 + NADH + H+ (R01933, EC 1.2.1.-). Catalysed by dihydrolipoyl dehydrogenase: M973_08685; 2-oxoglutarate dehydrogenase E2 component (dihydrolipoamide succinyltransferase): M973_09560.
- Indole <=> L-Tryptophan. L-Serine + Indole <=> L-Tryptophan + H2O (R00674, EC 4.2.1.20). Catalysed by tryptophan synthase alpha chain: M973_00105.
- L-Arginine <=> Urea + L-Ornithine. L-Arginine + H2O <=> L-Ornithine + Urea (R00551, EC 3.5.3.1). Catalysed by arginase: M973_08420.
- Isocitrate <=> Oxalosuccinate. Isocitrate + NADP+ <=> Oxalosuccinate + NADPH + H+ (R01899, EC 1.1.1.42). Catalysed by isocitrate dehydrogenase: M973_08360.
- Oxalosuccinate <=> 2-Oxoglutarate. Oxalosuccinate <=> 2-Oxoglutarate + CO2 (R00268, EC 1.1.1.42). Catalysed by isocitrate dehydrogenase: M973_08360.
- (S)-Malate <=> Fumarate. (S)-Malate <=> Fumarate + H2O (R01082, EC 4.2.1.2). Catalysed by fumarate hydratase, class I: M973_02075.
- D-Glucose 1-phosphate <=> alpha-D-Glucose 6-phosphate (R00959, EC 5.4.2.2). Catalysed by phosphoglucomutase: M973_03035.
- alpha-D-Glucose 6-phosphate <=> beta-D-Glucose 6-phosphate (R02739, EC 5.3.1.9). Catalysed by glucose-6-phosphate isomerase: pgi (M973_03930).
- alpha-D-Glucose 6-phosphate <=> beta-D-Fructose 6-phosphate (R02740, EC 5.3.1.9). Catalysed by glucose-6-phosphate isomerase: pgi.
- alpha-D-Glucose 6-phosphate <=> D-Fructose 6-phosphate (R13199, EC 5.3.1.9). Catalysed by glucose-6-phosphate isomerase: pgi.
- D-Glucose 1-phosphate <=> D-Glucose 6-phosphate (R08639, EC 5.4.2.2). Catalysed by phosphoglucomutase: M973_03035.
- D-Glucose 6-phosphate <=> D-Glucose. ATP + D-Glucose <=> ADP + D-Glucose 6-phosphate (R00299, EC 2.7.1.2). Catalysed by glucokinase: M973_02730; glucokinase: M973_05220.
- D-Glucose 6-phosphate <=> D-Fructose 6-phosphate (R00771, EC 5.3.1.9). Catalysed by glucose-6-phosphate isomerase: pgi.
- 1D-myo-Inositol 3-phosphate <=> myo-Inositol. 1D-myo-Inositol 3-phosphate + H2O <=> myo-Inositol + Orthophosphate (R01187, EC 3.1.3.25). Catalysed by myo-inositol-1(or 4)-monophosphatase: M973_07725.
- Starch <=> D-Glucose 1-phosphate. Starch + Orthophosphate <=> Amylose + D-Glucose 1-phosphate (R02111, EC 2.4.1.1). Catalysed by glycogen phosphorylase: M973_03050; 4-alpha-glucanotransferase: M973_03055; pullulanase: M973_03025.
- Succinate <=> Succinyl-CoA. ATP + Succinate + CoA <=> ADP + Orthophosphate + Succinyl-CoA (R00405, EC 6.2.1.5). Catalysed by succinyl-CoA synthetase alpha subunit: M973_03505; succinyl-CoA synthetase beta subunit: sucC (M973_03510).
- Succinate <=> Fumarate. Quinone + Succinate <=> Hydroquinone + Fumarate (R02164, EC 1.3.5.1). Catalysed by succinate dehydrogenase flavoprotein subunit: sdhA (M973_09575); succinate dehydrogenase iron-sulfur subunit: sdhB (M973_09570); succinate dehydrogenase cytochrome b subunit: M973_09585; succinate dehydrogenase membrane anchor subunit: M973_09580.
- Penicillin <=> Penicilloic acid. Penicillin + H2O <=> Penicilloic acid (R06363, EC 3.5.2.6). Catalysed by beta-lactamase class A: M973_04570.
- Fe-coproporphyrin III <=> Coproporphyrin III. Fe-coproporphyrin III + 2 H+ <=> Coproporphyrin III + Fe2+ (R11329, EC 4.99.1.9). Catalysed by protoporphyrin/coproporphyrin ferrochelatase: hemH.
- Aminofructose 6-phosphate <=> Iminoerythrose 4-phosphate. Aminofructose 6-phosphate + D-Ribose 5-phosphate <=> Iminoerythrose 4-phosphate + Sedoheptulose 7-phosphate (R06590, EC 2.2.1.1). Catalysed by transketolase: M973_07660.
- AMP <=> ADP. ATP + AMP <=> 2 ADP (R00127, EC 2.7.4.3). Catalysed by adenylate kinase: M973_06370.
- IMP <=> 1-(5'-Phosphoribosyl)-5-formamido-4-imidazolecarboxamide. IMP + H2O <=> 1-(5'-Phosphoribosyl)-5-formamido-4-imidazolecarboxamide (R01127, EC 3.5.4.10). Catalysed by phosphoribosylaminoimidazolecarboxamide formyltransferase / IMP cyclohydrolase: purH (M973_01195).
- IMP <=> Xanthosine 5'-phosphate. IMP + NAD+ + H2O <=> Xanthosine 5'-phosphate + NADH + H+ (R01130, EC 1.1.1.205). Catalysed by IMP dehydrogenase: M973_03920.
- Xanthosine 5'-phosphate <=> Xanthine. Xanthosine 5'-phosphate + Diphosphate <=> Xanthine + 5-Phospho-alpha-D-ribose 1-diphosphate (R02142, EC 2.4.2.8). Catalysed by hypoxanthine phosphoribosyltransferase: M973_01205.
- Xanthosine <=> Xanthine. Xanthosine + Orthophosphate <=> Xanthine + alpha-D-Ribose 1-phosphate (R02297, EC 2.4.2.1). Catalysed by purine-nucleoside phosphorylase: deoD (M973_03960).
- L-Asparagine <=> L-Aspartate. L-Asparagine + H2O <=> L-Aspartate + Ammonia (R00485, EC 3.5.1.1). Catalysed by L-asparaginase: M973_04250.
- 5-Phosphoribosylamine <=> 5-Phospho-alpha-D-ribose 1-diphosphate. 5-Phosphoribosylamine + Diphosphate + L-Glutamate <=> L-Glutamine + 5-Phospho-alpha-D-ribose 1-diphosphate + H2O (R01072, EC 2.4.2.14). Catalysed by amidophosphoribosyltransferase: M973_09945.
- L-Leucine <=> 4-Methyl-2-oxopentanoate. L-Leucine + 2-Oxoglutarate <=> 4-Methyl-2-oxopentanoate + L-Glutamate (R01090, EC 2.6.1.42). Catalysed by branched-chain amino acid aminotransferase: M973_00605.
- beta-D-Glucose <=> beta-D-Glucose 6-phosphate. ATP + beta-D-Glucose <=> ADP + beta-D-Glucose 6-phosphate (R01600, EC 2.7.1.2). Catalysed by glucokinase: M973_02730; glucokinase: M973_05220.
- alpha-D-Glucose <=> alpha-D-Glucose 6-phosphate. ATP + alpha-D-Glucose <=> ADP + alpha-D-Glucose 6-phosphate (R01786, EC 2.7.1.2). Catalysed by glucokinase: M973_02730; glucokinase: M973_05220.
- 5-Phosphoribosylamine <=> 5'-Phosphoribosylglycinamide. ATP + 5-Phosphoribosylamine + Glycine <=> ADP + Orthophosphate + 5'-Phosphoribosylglycinamide (R04144, EC 6.3.4.13). Catalysed by fusion protein PurCD: M973_02535.
- 5'-Phosphoribosylglycinamide <=> 5'-Phosphoribosyl-N-formylglycinamide. 10-Formyltetrahydrofolate + 5'-Phosphoribosylglycinamide <=> Tetrahydrofolate + 5'-Phosphoribosyl-N-formylglycinamide (R04325, EC 2.1.2.2). Catalysed by phosphoribosylglycinamide formyltransferase 1: M973_02540.
- 5'-Phosphoribosyl-N-formylglycinamide <=> 2-(Formamido)-N1-(5'-phosphoribosyl)acetamidine. ATP + 5'-Phosphoribosyl-N-formylglycinamide + L-Glutamine + H2O <=> ADP + Orthophosphate + 2-(Formamido)-N1-(5'-phosphoribosyl)acetamidine + L-Glutamate (R04463, EC 6.3.5.3). Catalysed by phosphoribosylformylglycinamidine synthase: M973_09940.
- 2-(Formamido)-N1-(5'-phosphoribosyl)acetamidine <=> Aminoimidazole ribotide. ATP + 2-(Formamido)-N1-(5'-phosphoribosyl)acetamidine <=> ADP + Orthophosphate + Aminoimidazole ribotide (R04208, EC 6.3.3.1). Catalysed by phosphoribosylformylglycinamidine cyclo-ligase: M973_02530.
- Aminoimidazole ribotide <=> 5-Carboxyamino-1-(5-phospho-D-ribosyl)imidazole. ATP + Aminoimidazole ribotide + HCO3- <=> ADP + Orthophosphate + 5-Carboxyamino-1-(5-phospho-D-ribosyl)imidazole (R07404, EC 6.3.4.18). Catalysed by 5-(carboxyamino)imidazole ribonucleotide synthase: M973_02550.
- 5-Carboxyamino-1-(5-phospho-D-ribosyl)imidazole <=> 1-(5-Phospho-D-ribosyl)-5-amino-4-imidazolecarboxylate (R07405, EC 5.4.99.18). Catalysed by 5-(carboxyamino)imidazole ribonucleotide mutase: M973_02545.
- 1-(5-Phospho-D-ribosyl)-5-amino-4-imidazolecarboxylate <=> 1-(5'-Phosphoribosyl)-5-amino-4-(N-succinocarboxamide)-imidazole. ATP + 1-(5-Phospho-D-ribosyl)-5-amino-4-imidazolecarboxylate + L-Aspartate <=> ADP + Orthophosphate + 1-(5'-Phosphoribosyl)-5-amino-4-(N-succinocarboxamide)-imidazole (R04591, EC 6.3.2.6). Catalysed by fusion protein PurCD: M973_02535.
- 1-(5'-Phosphoribosyl)-5-amino-4-(N-succinocarboxamide)-imidazole <=> 1-(5'-Phosphoribosyl)-5-amino-4-imidazolecarboxamide. 1-(5'-Phosphoribosyl)-5-amino-4-(N-succinocarboxamide)-imidazole <=> Fumarate + 1-(5'-Phosphoribosyl)-5-amino-4-imidazolecarboxamide (R04559, EC 4.3.2.2). Catalysed by adenylosuccinate lyase: M973_09930.
- 1-(5'-Phosphoribosyl)-5-amino-4-imidazolecarboxamide <=> 1-(5'-Phosphoribosyl)-5-formamido-4-imidazolecarboxamide. 10-Formyltetrahydrofolate + 1-(5'-Phosphoribosyl)-5-amino-4-imidazolecarboxamide <=> Tetrahydrofolate + 1-(5'-Phosphoribosyl)-5-formamido-4-imidazolecarboxamide (R04560, EC 2.1.2.3). Catalysed by phosphoribosylaminoimidazolecarboxamide formyltransferase / IMP cyclohydrolase: purH.
- 5'-Phosphoribosylglycinamide <=> 5'-Phosphoribosyl-N-formylglycinamide. Formate + ATP + 5'-Phosphoribosylglycinamide <=> ADP + Orthophosphate + 5'-Phosphoribosyl-N-formylglycinamide (R06974, EC 6.3.1.21). Catalysed by phosphoribosylglycinamide formyltransferase 2: purT (M973_00130).
- 2-Octaprenyl-6-methoxy-1,4-benzoquinone <=> 2-Octaprenyl-3-methyl-6-methoxy-1,4-benzoquinone. 2-Octaprenyl-6-methoxy-1,4-benzoquinone + S-Adenosyl-L-methionine <=> 2-Octaprenyl-3-methyl-6-methoxy-1,4-benzoquinone + S-Adenosyl-L-homocysteine (R04990). Catalysed by demethylmenaquinone methyltransferase / 2-methoxy-6-polyprenyl-1,4-benzoquinol methylase: ubiE.
- 2-Octaprenyl-3-methyl-5-hydroxy-6-methoxy-1,4-benzoquinone <=> Ubiquinone-8. 2-Octaprenyl-3-methyl-5-hydroxy-6-methoxy-1,4-benzoquinone + S-Adenosyl-L-methionine <=> Ubiquinone-8 + S-Adenosyl-L-homocysteine (R05614, EC 2.1.1.64). Catalysed by 2-polyprenyl-6-hydroxyphenyl methylase / 3-demethylubiquinone-9 3-methyltransferase: M973_01995.
- UDP-glucose <=> D-Glucose 1-phosphate. UTP + D-Glucose 1-phosphate <=> Diphosphate + UDP-glucose (R00289, EC 2.7.7.9). Catalysed by UTP--glucose-1-phosphate uridylyltransferase: M973_04745.
- D-Fructose <=> D-Fructose 6-phosphate. ATP + D-Fructose <=> ADP + D-Fructose 6-phosphate (R00760, EC 2.7.1.4). Catalysed by fructokinase: M973_03825.
- Enzyme N6-(dihydrolipoyl)lysine + NAD+ <=> Enzyme N6-(lipoyl)lysine + NADH + H+ (R07618, EC 1.8.1.4). Catalysed by dihydrolipoyl dehydrogenase: M973_08685.

[Other genes on the map]
- M973_00610: pyruvate phosphate dikinase [K01006; EC 2.7.9.1]
- M973_07675: phosphate acyltransferase [K03621; EC 2.3.1.274]

[Modules complete in this genome]
- Shikimate pathway, phosphoenolpyruvate + erythrose-4P => chorismate (M00022)
- Threonine biosynthesis, aspartate => homoserine => threonine (M00018)
- dTDP-L-Rha biosynthesis, Glc-1P => dTDP-L-Rha (M00793)
